Transport in Saccharomyces cerevisiae S288C
Subsystem of Results_151006_Aerobic_0.25_iMM904_NADcorrected_1127_FTHFLm_Rintala_Aerobic (tlawrence3/Tasmanian-Devil), a genome-scale metabolic model of Saccharomyces cerevisiae S288C. It holds 25 reactions and 24 genes.
The model file names no subsystems; reactions are grouped by the subsystem or pathway that their identifiers have in BiGG, VMH, KEGG or MetaCyc, so a group may be only a fragment of its pathway.

reaction | equation | compartment | EC | gene rule | PMID
R_ADNt2: Adenosine transport in via proton symport | Adenosine [extracellular space] + H [extracellular space] → Adenosine [cytosol] + H [cytosol] | several | - | FUN26 | -
R_ASNt2r: L asparagine reversible transport via proton symport | L_Asparagine [extracellular space] + H [extracellular space] ⇌ L_Asparagine [cytosol] + H [cytosol] | several | - | GAP1 or AGP1 or GNP1 or DIP5 | -
R_ASPt2r: L aspartate reversible transport via proton symport | L_Aspartate [extracellular space] + H [extracellular space] ⇌ L_Aspartate [cytosol] + H [cytosol] | several | - | AGP3 or GAP1 or DIP5 | -
R_BTDt_RR: R R  butanediol transport | R R 2 3 Butanediol [cytosol] ⇌ R R 2 3 Butanediol [extracellular space] | several | - | - | -
R_CSNt2: Cytosine transport in via proton symport | Cytosine [extracellular space] + H [extracellular space] → Cytosine [cytosol] + H [cytosol] | several | - | FCY2 or FCY21 or FCY22 or TPN1 | -
R_CYTDt2: Cytidine transport in via proton symport | Cytidine [extracellular space] + H [extracellular space] → Cytidine [cytosol] + H [cytosol] | several | - | FUN26 | -
R_FUMt2r: Fumarate reversible transport via symport | Fumarate [extracellular space] + H [extracellular space] ⇌ Fumarate [cytosol] + H [cytosol] | several | - | - | -
R_GALt2: D galactose transport in via proton symport | D_Galactose [extracellular space] + H [extracellular space] → D_Galactose [cytosol] + H [cytosol] | several | - | GAL2 or HXT10 or HXT11 or HXT14 or HXT9 or STL1 | -
R_GLUt2r: L glutamate transport via proton symport  reversible | L_Glutamate [extracellular space] + H [extracellular space] ⇌ L_Glutamate [cytosol] + H [cytosol] | several | - | AGP3 or STL1 or GAP1 or AGP1 or DIP5 | -
R_HISt2r: L histidine reversible transport via proton symport | H [extracellular space] + L_Histidine [extracellular space] ⇌ H [cytosol] + L_Histidine [cytosol] | several | - | HIP1 or GAP1 or AGP1 or TAT1 | -
R_ID3ACALDt: Indoleacetaldehyde transport  extracellular | Indole 3 acetaldehyde [cytosol] ⇌ Indole 3 acetaldehyde [extracellular space] | several | - | - | -
R_ILEt2r: L isoleucine reversible transport via proton symport | H [extracellular space] + L_Isoleucine [extracellular space] ⇌ H [cytosol] + L_Isoleucine [cytosol] | several | - | TAT1 or GAP1 or AGP1 or BAP2 or BAP3 | -
R_INSTt2: Inositol transport in via proton symport | H [extracellular space] + myo_Inositol [extracellular space] → H [cytosol] + myo_Inositol [cytosol] | several | - | ITR1 or ITR2 | -
R_INSt2: Inosine transport in via proton symport | H [extracellular space] + Inosine [extracellular space] → H [cytosol] + Inosine [cytosol] | several | - | - | -
R_LEUt2r: L leucine reversible transport via proton symport | H [extracellular space] + L_Leucine [extracellular space] ⇌ H [cytosol] + L_Leucine [cytosol] | several | - | TAT1 or GAP1 or AGP1 or BAP2 or BAP3 or GNP1 | -
R_MALt2r: L malate reversible transport via proton symport | H [extracellular space] + L_Malate [extracellular space] ⇌ H [cytosol] + L_Malate [cytosol] | several | - | - | -
R_PHEt2r: L phenylalanine reversible transport via proton symport | H [extracellular space] + L_Phenylalanine [extracellular space] ⇌ H [cytosol] + L_Phenylalanine [cytosol] | several | - | GAP1 or AGP1 or TAT2 or BAP2 or BAP3 | -
R_RIBFLVt2: Riboflavin transport in via proton symport | H [extracellular space] + Riboflavin [extracellular space] → H [cytosol] + Riboflavin [cytosol] | several | - | - | -
R_SERt2r: L serine reversible transport via proton symport | H [extracellular space] + L_Serine [extracellular space] ⇌ H [cytosol] + L_Serine [cytosol] | several | - | AGP3 or AGP1 or GNP1 or GAP1 or DIP5 | -
R_THMDt2: Thymidine transport in via proton symport | H [extracellular space] + Thymidine [extracellular space] → H [cytosol] + Thymidine [cytosol] | several | - | - | -
R_THRt2r: L threonine reversible transport via proton symport | H [extracellular space] + L_Threonine [extracellular space] ⇌ H [cytosol] + L_Threonine [cytosol] | several | - | GAP1 or TAT1 or AGP1 or GNP1 | -
R_TRPt2r: L tryptophan reversible transport via proton symport | H [extracellular space] + L_Tryptophan [extracellular space] ⇌ H [cytosol] + L_Tryptophan [cytosol] | several | - | TAT1 or GAP1 or TAT2 or BAP2 or BAP3 | -
R_TYRt2r: L tyrosine reversible transport via proton symport | H [extracellular space] + L_Tyrosine [extracellular space] ⇌ H [cytosol] + L_Tyrosine [cytosol] | several | - | TAT1 or GAP1 or AGP1 or BAP2 or TAT2 or BAP3 or AGP1 | -
R_URAt2: Uracil transport in via proton symport | H [extracellular space] + Uracil [extracellular space] → H [cytosol] + Uracil [cytosol] | several | - | FUR4 | -
R_VALt2r: L valine reversible transport via proton symport | H [extracellular space] + L_Valine [extracellular space] ⇌ H [cytosol] + L_Valine [cytosol] | several | - | GAP1 or AGP1 or BAP3 or TAT1 or BAP2 | -